One subsystem of reduced_model_S39 (LewisLabUCSD/iCHO3K), a genome-scale metabolic model of an organism or community that the file does not name: 75 reactions and 12 genes.

- h2o + keratan sulfate i -> l-fucose + keratan sulfate i, degradation product 1 in the lysosome. alpha-fucosidase, lysosomal, encoded by Fuca1.
- h2o + keratan sulfate i, degradation product 1 -> protein-linked asparagine residue (n-glycosylation site) + keratan sulfate i, degradation product 2 in the lysosome. glycosylasparaginase, lysosomal, encoded by Aga.
- h2o + keratan sulfate i, degradation product 2 -> n-acetyl-d-glucosamine + keratan sulfate i, degradation product 3 in the lysosome. endo-beta-N-acetylglucosaminidase, lysosomal, no gene assigned.
- h2o + keratan sulfate i, degradation product 3 -> n-acetylneuraminate + keratan sulfate i, degradation product 4 in the lysosome. sialidase, lysosomal, encoded by Ctsa and Glb1 and Galns and Neu1.
- h2o + keratan sulfate i, degradation product 4 -> H+ + sulfate + keratan sulfate i, degradation product 5 in the lysosome. galactose-6-sulfate sulfatase, lysosomal, encoded by Ctsa and Glb1 and Galns and Neu1.
- 2 h2o + keratan sulfate i, degradation product 5 -> 2 d-galactose + keratan sulfate i, degradation product 6 in the lysosome. beta-galactosidase, lysosomal, encoded by (Ctsa and Glb1 and Galns and Neu1) or (Ctsa and Glb1).
- 3 h2o + keratan sulfate i, degradation product 6 -> 2 n-acetyl-d-glucosamine + H+ + sulfate + keratan sulfate i, degradation product 8 in the lysosome. Beta-N-Acetylhexosaminidase A, Lysosomal, encoded by Hexa or (Hexa and LOC100756663 and LOC100756951 and LOC100766960).
- h2o + keratan sulfate i, degradation product 8 -> d-galactose + keratan sulfate i, degradation product 9 in the lysosome. beta-galactosidase, lysosomal, encoded by (Ctsa and Glb1 and Galns and Neu1) or (Ctsa and Glb1).
- 2 h2o + keratan sulfate i, degradation product 9 -> n-acetyl-d-glucosamine + H+ + keratan sulfate i, degradation product 11 + sulfate in the lysosome. Beta-N-Acetylhexosaminidase A, Lysosomal, encoded by Hexa or (Hexa and LOC100756663 and LOC100756951 and LOC100766960).
- h2o + keratan sulfate i, degradation product 11 -> d-galactose + keratan sulfate i, degradation product 12 in the lysosome. beta-galactosidase, lysosomal, encoded by (Ctsa and Glb1 and Galns and Neu1) or (Ctsa and Glb1).
- 2 h2o + keratan sulfate i, degradation product 12 -> n-acetyl-d-glucosamine + H+ + sulfate + keratan sulfate i, degradation product 14 in the lysosome. Beta-N-Acetylhexosaminidase A, Lysosomal, encoded by Hexa or (Hexa and LOC100756663 and LOC100756951 and LOC100766960).
- h2o + keratan sulfate i, degradation product 14 -> d-galactose + keratan sulfate i, degradation product 15 in the lysosome. beta-galactosidase, lysosomal, encoded by (Ctsa and Glb1 and Galns and Neu1) or (Ctsa and Glb1).
- 2 h2o + keratan sulfate i, degradation product 15 -> n-acetyl-d-glucosamine + H+ + sulfate + keratan sulfate i, degradation product 17 in the lysosome. Beta-N-Acetylhexosaminidase A, Lysosomal, encoded by Hexa or (Hexa and LOC100756663 and LOC100756951 and LOC100766960).
- h2o + keratan sulfate i, degradation product 17 -> d-galactose + keratan sulfate i, degradation product 18 in the lysosome. beta-galactosidase, lysosomal, encoded by (Ctsa and Glb1 and Galns and Neu1) or (Ctsa and Glb1).
- 2 h2o + keratan sulfate i, degradation product 18 -> n-acetyl-d-glucosamine + H+ + sulfate + keratan sulfate i, degradation product 20 in the lysosome. Beta-N-Acetylhexosaminidase A, Lysosomal, encoded by Hexa or (Hexa and LOC100756663 and LOC100756951 and LOC100766960).
- h2o + keratan sulfate i, degradation product 20 -> d-galactose + keratan sulfate i, degradation product 21 in the lysosome. beta-galactosidase, lysosomal, encoded by (Ctsa and Glb1 and Galns and Neu1) or (Ctsa and Glb1).
- 2 h2o + keratan sulfate i, degradation product 21 -> n-acetyl-d-glucosamine + H+ + sulfate + keratan sulfate i, degradation product 23 in the lysosome. Beta-N-Acetylhexosaminidase A, Lysosomal, encoded by Hexa or (Hexa and LOC100756663 and LOC100756951 and LOC100766960).
- h2o + keratan sulfate i, degradation product 23 -> d-galactose + keratan sulfate i, degradation product 24 in the lysosome. beta-galactosidase, lysosomal, encoded by (Ctsa and Glb1 and Galns and Neu1) or (Ctsa and Glb1).
- 2 h2o + keratan sulfate i, degradation product 24 -> n-acetyl-d-glucosamine + H+ + sulfate + keratan sulfate i, degradation product 26 in the lysosome. Beta-N-Acetylhexosaminidase A, Lysosomal, encoded by Hexa or (Hexa and LOC100756663 and LOC100756951 and LOC100766960).
- h2o + keratan sulfate i, degradation product 26 -> d-galactose + keratan sulfate i, degradation product 27 in the lysosome. beta-galactosidase, lysosomal, encoded by (Ctsa and Glb1 and Galns and Neu1) or (Ctsa and Glb1).
- 2 h2o + keratan sulfate i, degradation product 27 -> n-acetyl-d-glucosamine + H+ + sulfate + keratan sulfate i, degradation product 29 in the lysosome. Beta-N-Acetylhexosaminidase A, Lysosomal, encoded by Hexa or (Hexa and LOC100756663 and LOC100756951 and LOC100766960).
- h2o + keratan sulfate i, degradation product 29 -> d-galactose + keratan sulfate i, degradation product 30 in the lysosome. beta-galactosidase, lysosomal, encoded by (Ctsa and Glb1 and Galns and Neu1) or (Ctsa and Glb1).
- 2 h2o + keratan sulfate i, degradation product 30 -> n-acetyl-d-glucosamine + H+ + sulfate + keratan sulfate i, degradation product 32 in the lysosome. Beta-N-Acetylhexosaminidase A, Lysosomal, encoded by Hexa or (Hexa and LOC100756663 and LOC100756951 and LOC100766960).
- h2o + keratan sulfate i, degradation product 32 -> d-galactose + keratan sulfate i, degradation product 33 in the lysosome. beta-galactosidase, lysosomal, encoded by (Ctsa and Glb1 and Galns and Neu1) or (Ctsa and Glb1).
- 2 h2o + keratan sulfate i, degradation product 33 -> n-acetyl-d-glucosamine + H+ + sulfate + keratan sulfate i, degradation product 35 in the lysosome. Beta-N-Acetylhexosaminidase A, Lysosomal, encoded by Hexa or (Hexa and LOC100756663 and LOC100756951 and LOC100766960).
- h2o + keratan sulfate i, degradation product 35 -> d-galactose + keratan sulfate i, degradation product 36 in the lysosome. beta-galactosidase, lysosomal, encoded by (Ctsa and Glb1 and Galns and Neu1) or (Ctsa and Glb1).
- 2 h2o + keratan sulfate i, degradation product 36 -> n-acetyl-d-glucosamine + H+ + sulfate + keratan sulfate i, degradation product 38 in the lysosome. Beta-N-Acetylhexosaminidase A, Lysosomal, encoded by Hexa or (Hexa and LOC100756663 and LOC100756951 and LOC100766960).
- h2o + keratan sulfate i, degradation product 38 -> d-galactose + keratan sulfate i, degradation product 39 in the lysosome. beta-galactosidase, lysosomal, encoded by (Ctsa and Glb1 and Galns and Neu1) or (Ctsa and Glb1).
- h2o + keratan sulfate i, degradation product 39 -> n-acetyl-d-glucosamine + keratan sulfate i, degradation product 40 in the lysosome. beta-N-acetylhexosaminidase, lysosomal, encoded by (Hexa and (LOC100756663 or LOC100756951 or LOC100766960)) or Hexa or LOC100756663 or LOC100756951 or LOC100766960.
- h2o + keratan sulfate i, degradation product 40 -> d-galactose + keratan sulfate i, degradation product 41 in the lysosome. beta-galactosidase, lysosomal, encoded by (Ctsa and Glb1 and Galns and Neu1) or (Ctsa and Glb1).
- h2o + keratan sulfate i, degradation product 41 -> n-acetyl-d-glucosamine + (alpha-d-mannosyl)2-beta-d-mannosyl-n-acetylglucosamine in the lysosome. beta-N-acetylhexosaminidase, lysosomal, encoded by (Hexa and (LOC100756663 or LOC100756951 or LOC100766960)) or Hexa or LOC100756663 or LOC100756951 or LOC100766960.
- h2o + keratan sulfate ii (core 2-linked), degradation product 1 <-> H+ + sulfate + keratan sulfate ii (core 2-linked), degradation product 2 in the lysosome. galactose-6-sulfate sulfatase, lysosomal, encoded by Ctsa and Glb1 and Galns and Neu1.
- 2 h2o + keratan sulfate ii (core 2-linked), degradation product 2 -> 2 d-galactose + keratan sulfate ii (core 2-linked), degradation product 3 in the lysosome. beta-galactosidase, lysosomal, encoded by (Ctsa and Glb1 and Galns and Neu1) or (Ctsa and Glb1).
- 2 h2o + keratan sulfate ii (core 2-linked), degradation product 3 -> n-acetyl-d-glucosamine + H+ + sulfate + keratan sulfate ii (core 2-linked), degradation product 5 in the lysosome. Beta-N-Acetylhexosaminidase A, Lysosomal, encoded by Hexa or (Hexa and LOC100756663 and LOC100756951 and LOC100766960).
- h2o + keratan sulfate ii (core 2-linked), degradation product 5 -> d-galactose + keratan sulfate ii (core 2-linked), degradation product 6 in the lysosome. beta-galactosidase, lysosomal, encoded by (Ctsa and Glb1 and Galns and Neu1) or (Ctsa and Glb1).
- 2 h2o + keratan sulfate ii (core 2-linked), degradation product 6 -> n-acetyl-d-glucosamine + H+ + sulfate + keratan sulfate ii (core 2-linked), degradation product 8 in the lysosome. Beta-N-Acetylhexosaminidase A, Lysosomal, encoded by Hexa or (Hexa and LOC100756663 and LOC100756951 and LOC100766960).
- h2o + keratan sulfate ii (core 2-linked), degradation product 8 -> d-galactose + keratan sulfate ii (core 2-linked), degradation product 9 in the lysosome. beta-galactosidase, lysosomal, encoded by (Ctsa and Glb1 and Galns and Neu1) or (Ctsa and Glb1).
- h2o + keratan sulfate ii (core 2-linked), degradation product 9 -> n-acetyl-d-glucosamine + f1alpha in the lysosome. beta-N-acetylhexosaminidase, lysosomal, encoded by (Hexa and (LOC100756663 or LOC100756951 or LOC100766960)) or Hexa or LOC100756663 or LOC100756951 or LOC100766960.
- h2o + f1alpha -> d-galactose + core6 g in the lysosome. beta-galactosidase, lysosomal, encoded by (Ctsa and Glb1 and Galns and Neu1) or (Ctsa and Glb1).
- h2o + core6 g -> n-acetyl-d-glucosamine + tn antigen g in the lysosome. N-acetylglucosaminidase, lysosomal, no gene assigned.
- H+ + tn antigen g + udp c9h11n2o12p2 -> protein-linked serine residue (glycosaminoglycan attachment site) + udp-n-acetyl-d-galactosamine in the lysosome. Alpha-N-Acetylgalactosaminidase, encoded by Naga.
- H+ + tn antigen g + udp c9h11n2o12p2 -> udp-n-acetyl-d-galactosamine + protein-linked serine or threonine residue (o-glycosylation site) in the lysosome. N-acetylgalactosaminidase, alpha-, encoded by Naga.
- h2o + keratan sulfate ii (core 2-linked), degradation product 3 <-> H+ + sulfate + keratan sulfate ii (core 2-linked), degradation product 4 in the lysosome. N-acetylglucosamine-6-sulfatase, lysosomal, encoded by Gns.
- h2o + keratan sulfate ii (core 2-linked), degradation product 4 -> n-acetyl-d-glucosamine + keratan sulfate ii (core 2-linked), degradation product 5 in the lysosome. beta-N-acetylhexosaminidase, lysosomal, encoded by (Hexa and (LOC100756663 or LOC100756951 or LOC100766960)) or Hexa or LOC100756663 or LOC100756951 or LOC100766960.
- h2o + keratan sulfate ii (core 2-linked), degradation product 6 <-> H+ + sulfate + keratan sulfate ii (core 2-linked), degradation product 7 in the lysosome. N-acetylglucosamine-6-sulfatase, lysosomal, encoded by Gns.
- h2o + keratan sulfate ii (core 2-linked), degradation product 7 -> n-acetyl-d-glucosamine + keratan sulfate ii (core 2-linked), degradation product 8 in the lysosome. beta-N-acetylhexosaminidase, lysosomal, encoded by (Hexa and (LOC100756663 or LOC100756951 or LOC100766960)) or Hexa or LOC100756663 or LOC100756951 or LOC100766960.
- h2o + keratan sulfate ii (core 4-linked), degradation product 1 <-> H+ + sulfate + keratan sulfate ii (core 4-linked), degradation product 2 in the lysosome. galactose-6-sulfate sulfatase, lysosomal, encoded by Ctsa and Glb1 and Galns and Neu1.
- 2 h2o + keratan sulfate ii (core 4-linked), degradation product 2 -> 2 d-galactose + keratan sulfate ii (core 4-linked), degradation product 3 in the lysosome. beta-galactosidase, lysosomal, encoded by (Ctsa and Glb1 and Galns and Neu1) or (Ctsa and Glb1).
- 3 h2o + keratan sulfate ii (core 4-linked), degradation product 3 -> 2 n-acetyl-d-glucosamine + H+ + sulfate + keratan sulfate ii (core 2-linked), degradation product 5 in the lysosome. Beta-N-Acetylhexosaminidase A, Lysosomal, encoded by Hexa or (Hexa and LOC100756663 and LOC100756951 and LOC100766960).
- h2o + keratan sulfate ii (core 4-linked), degradation product 3 <-> H+ + sulfate + keratan sulfate ii (core 4-linked), degradation product 4 in the lysosome. N-acetylglucosamine-6-sulfatase, lysosomal, encoded by Gns.
- 2 h2o + keratan sulfate ii (core 4-linked), degradation product 4 -> 2 n-acetyl-d-glucosamine + keratan sulfate ii (core 2-linked), degradation product 5 in the lysosome. beta-N-acetylhexosaminidase, lysosomal, encoded by (Hexa and (LOC100756663 or LOC100756951 or LOC100766960)) or Hexa or LOC100756663 or LOC100756951 or LOC100766960.
- h2o + keratan sulfate i, degradation product 36 -> H+ + sulfate + keratan sulfate i, degradation product 37 in the lysosome. N-acetylglucosamine-6-sulfatase, lysosomal, encoded by Gns.
- h2o + keratan sulfate i, degradation product 37 -> n-acetyl-d-glucosamine + keratan sulfate i, degradation product 38 in the lysosome. beta-N-acetylhexosaminidase, lysosomal, encoded by (Hexa and (LOC100756663 or LOC100756951 or LOC100766960)) or Hexa or LOC100756663 or LOC100756951 or LOC100766960.
- h2o + keratan sulfate i, degradation product 33 -> H+ + sulfate + keratan sulfate i, degradation product 34 in the lysosome. N-acetylglucosamine-6-sulfatase, lysosomal, encoded by Gns.
- h2o + keratan sulfate i, degradation product 34 -> n-acetyl-d-glucosamine + keratan sulfate i, degradation product 35 in the lysosome. beta-N-acetylhexosaminidase, lysosomal, encoded by (Hexa and (LOC100756663 or LOC100756951 or LOC100766960)) or Hexa or LOC100756663 or LOC100756951 or LOC100766960.
- h2o + keratan sulfate i, degradation product 30 -> H+ + sulfate + keratan sulfate i, degradation product 31 in the lysosome. N-acetylglucosamine-6-sulfatase, lysosomal, encoded by Gns.
- h2o + keratan sulfate i, degradation product 31 -> n-acetyl-d-glucosamine + keratan sulfate i, degradation product 32 in the lysosome. beta-N-acetylhexosaminidase, lysosomal, encoded by (Hexa and (LOC100756663 or LOC100756951 or LOC100766960)) or Hexa or LOC100756663 or LOC100756951 or LOC100766960.
- h2o + keratan sulfate i, degradation product 27 -> H+ + sulfate + keratan sulfate i, degradation product 28 in the lysosome. N-acetylglucosamine-6-sulfatase, lysosomal, encoded by Gns.
- h2o + keratan sulfate i, degradation product 28 -> n-acetyl-d-glucosamine + keratan sulfate i, degradation product 29 in the lysosome. beta-N-acetylhexosaminidase, lysosomal, encoded by (Hexa and (LOC100756663 or LOC100756951 or LOC100766960)) or Hexa or LOC100756663 or LOC100756951 or LOC100766960.
- h2o + keratan sulfate i, degradation product 24 -> H+ + sulfate + keratan sulfate i, degradation product 25 in the lysosome. N-acetylglucosamine-6-sulfatase, lysosomal, encoded by Gns.
- h2o + keratan sulfate i, degradation product 25 -> n-acetyl-d-glucosamine + keratan sulfate i, degradation product 26 in the lysosome. beta-N-acetylhexosaminidase, lysosomal, encoded by (Hexa and (LOC100756663 or LOC100756951 or LOC100766960)) or Hexa or LOC100756663 or LOC100756951 or LOC100766960.
- h2o + keratan sulfate i, degradation product 21 -> H+ + sulfate + keratan sulfate i, degradation product 22 in the lysosome. N-acetylglucosamine-6-sulfatase, lysosomal, encoded by Gns.
- h2o + keratan sulfate i, degradation product 22 -> n-acetyl-d-glucosamine + keratan sulfate i, degradation product 23 in the lysosome. beta-N-acetylhexosaminidase, lysosomal, encoded by (Hexa and (LOC100756663 or LOC100756951 or LOC100766960)) or Hexa or LOC100756663 or LOC100756951 or LOC100766960.
- h2o + keratan sulfate i, degradation product 18 -> H+ + sulfate + keratan sulfate i, degradation product 19 in the lysosome. N-acetylglucosamine-6-sulfatase, lysosomal, encoded by Gns.
- h2o + keratan sulfate i, degradation product 19 -> n-acetyl-d-glucosamine + keratan sulfate i, degradation product 20 in the lysosome. beta-N-acetylhexosaminidase, lysosomal, encoded by (Hexa and (LOC100756663 or LOC100756951 or LOC100766960)) or Hexa or LOC100756663 or LOC100756951 or LOC100766960.
- h2o + keratan sulfate i, degradation product 15 -> H+ + sulfate + keratan sulfate i, degradation product 16 in the lysosome. N-acetylglucosamine-6-sulfatase, lysosomal, encoded by Gns.
- h2o + keratan sulfate i, degradation product 16 -> n-acetyl-d-glucosamine + keratan sulfate i, degradation product 17 in the lysosome. beta-N-acetylhexosaminidase, lysosomal, encoded by (Hexa and (LOC100756663 or LOC100756951 or LOC100766960)) or Hexa or LOC100756663 or LOC100756951 or LOC100766960.
- h2o + keratan sulfate i, degradation product 12 -> H+ + sulfate + keratan sulfate i, degradation product 13 in the lysosome. N-acetylglucosamine-6-sulfatase, lysosomal, encoded by Gns.
- h2o + keratan sulfate i, degradation product 13 -> n-acetyl-d-glucosamine + keratan sulfate i, degradation product 14 in the lysosome. beta-N-acetylhexosaminidase, lysosomal, encoded by (Hexa and (LOC100756663 or LOC100756951 or LOC100766960)) or Hexa or LOC100756663 or LOC100756951 or LOC100766960.
- h2o + keratan sulfate i, degradation product 9 -> H+ + sulfate + keratan sulfate i, degradation product 10 in the lysosome. N-acetylglucosamine-6-sulfatase, lysosomal, encoded by Gns.
- h2o + keratan sulfate i, degradation product 10 -> n-acetyl-d-glucosamine + keratan sulfate i, degradation product 11 in the lysosome. beta-N-acetylhexosaminidase, lysosomal, encoded by (Hexa and (LOC100756663 or LOC100756951 or LOC100766960)) or Hexa or LOC100756663 or LOC100756951 or LOC100766960.
- h2o + keratan sulfate i, degradation product 6 -> H+ + sulfate + keratan sulfate i, degradation product 7 in the lysosome. N-acetylglucosamine-6-sulfatase, lysosomal, encoded by Gns.
- 2 h2o + keratan sulfate i, degradation product 7 -> 2 n-acetyl-d-glucosamine + keratan sulfate i, degradation product 8 in the lysosome. beta-N-acetylhexosaminidase, lysosomal, encoded by (Hexa and (LOC100756663 or LOC100756951 or LOC100766960)) or Hexa or LOC100756663 or LOC100756951 or LOC100766960.
- h2o + keratan sulfate ii (core 2-linked) -> n-acetylneuraminate + keratan sulfate ii (core 2-linked), degradation product 1 in the lysosome. sialidase, lysosomal, encoded by Ctsa and Glb1 and Galns and Neu1.
- h2o + keratan sulfate ii (core 4-linked) -> n-acetylneuraminate + keratan sulfate ii (core 4-linked), degradation product 1 in the lysosome. sialidase, lysosomal, encoded by Ctsa and Glb1 and Galns and Neu1.

Genes: Naga, Hexa, LOC100756663, LOC100756951, LOC100766960, Fuca1, Ctsa, Glb1, Galns, Neu1, Aga, Gns

Subsystem: KERATAN SULFATE METABOLISM